# De Novo Triacylglycerol Biosynthesis TG(14:1(9Z)/20:2(11Z,14Z)/18:3(9Z,12Z,15Z)) (SMP0159152, PW160821)

Organism: Bos taurus
Category: Metabolite Pathway / Metabolic
Propagated by homology from SMP0032557

## Description
A triglyceride (TG, triacylglycerol, TAG, or triacylglyceride) is an ester derived from glycerol and three fatty acids. Triglycerides are the main constituents of body fat in humans and other animals, as well as vegetable fat. They are also present in the blood to enable the bidirectional transference of adipose fat and blood glucose from the liver, and are a major component of human skin oils. (Wikipedia) De novo biosynthesis of triglycerides is also known as the phosphatidic acid pathway, and it is mainly associated with the liver and adipose tissue. All membrane-localized enzymes are coloured dark green in the image. First, dihydroxyacetone phosphate (or glycerone phosphate) from glycolysis is used by the cytosolic enzyme glycerol-3-phosphate dehydrogenase [NAD(+)] to synthesize sn-glycerol 3-phosphate. Second, the mitochondrial outer membrane enzyme glycerol-3-phosphate acyltransferase esterifies an acyl-group to the sn-1 position of sn-glycerol 3-phosphate to form 1-acyl-sn-glycerol 3-phosphate (lysophosphatidic acid or LPA). The next three steps are localized to the endoplasmic reticulum membrane. The enzyme 1-acyl-sn-glycerol-3-phosphate acyltransferase converts LPA into phosphatidic acid (1,2-diacyl-sn-glycerol 3-phosphate) by esterifying an acyl-group to the sn-2 position of the glycerol backbone. Next, magnesium-dependent phosphatidate phosphatase catalyzes the conversion of phosphatidic acid into diacylglycerol. Last, the enzyme diacylglycerol O-acyltransferase synthesizes triacylglycerol from diacylglycerol and a fatty acyl-CoA.

## Reactions among these elements
1. Dihydroxyacetone phosphate + NADH => Glycerol 3-phosphate + NAD; catalyst: Glycerol-3-phosphate dehydrogenase [NAD(+)], cytoplasmic (GPD1)
2. Myristoleoyl-CoA + Glycerol 3-phosphate => Coenzyme A + LysoPA(14:1(9Z)/0:0); catalyst: Glycerol-3-phosphate acyltransferase (GNPAT)
3. LysoPA(14:1(9Z)/0:0) + Eicosadienoyl-CoA => Coenzyme A + PA(14:1(9Z)/20:2(11Z,14Z)); catalyst: 1-Acyl-sn-glycerol-3-phosphate acyltransferase (AGPAT1)
4. PA(14:1(9Z)/20:2(11Z,14Z)) + Water => DG(14:1(9Z)/20:2(11Z,14Z)/0:0) + Phosphate; catalyst: Phosphatidate phosphatase
5. DG(14:1(9Z)/20:2(11Z,14Z)/0:0) + α-Linolenoyl-CoA => TG(14:1(9Z)/20:2(11Z,14Z)/18:3(9Z,12Z,15Z)) + Coenzyme A; catalyst: Diacylglycerol O-acyltransferase

## Proteins
Glycerol-3-phosphate dehydrogenase [NAD(+)], cytoplasmic (GPD1, Q5EA88)

## Metabolites
Coenzyme A; DG(14:1(9Z)/20:2(11Z,14Z)/0:0); Dihydroxyacetone phosphate; Eicosadienoyl-CoA; Glycerol 3-phosphate; Hydrogen Ion; LysoPA(14:1(9Z)/0:0); Myristoleoyl-CoA; NAD; NADH; PA(14:1(9Z)/20:2(11Z,14Z)); Phosphate; TG(14:1(9Z)/20:2(11Z,14Z)/18:3(9Z,12Z,15Z)); Water; α-Linolenoyl-CoA

## References
PMID 16305752, PMID 16276094, PMID 11860120, PMID 19393038, PMID 11827942, PMID 12077321